Citrobacter_youngae_Metacyc (JunGeng/Microbiota-D3): preQ0 biosynthesis
Organism: Citrobacter youngae
3 reactions and 3 genes.

1. GTP cyclohydrolase;GTP cyclohydrolase I (GTP-CYCLOHYDRO-I-RXN), EC 3.5.4.16
   GTP + H2O → 7,8-dihydroneopterin 3'-triphosphate + formate + H+  (system)
   Genes: folE [WP_003027410.1]

2. 6-carboxy-5,6,7,8-tetrahydropterin synthase (RXN0-5507), EC 4.1.2.50
   7,8-dihydroneopterin 3'-triphosphate + H2O → acetaldehyde + 6-carboxy-5,6,7,8-tetrahydropterin + triphosphate + 2 H+  (system)
   Genes: queD [WP_048213068.1]

3. 7-cyano-7-deazaguanine synthase (RXN-12093), EC 6.3.4.20
   ammonium + ATP + 7-carboxy-7-deazaguanine → preQ0 + ADP + H+ + phosphate + H2O  (system)
   Genes: WP_003021638.1